Pathway: Biosynthesis of cofactors - Ferrovum myxofaciens (part 2 of 2)
KEGG pathway fmy01240
Organism: Ferrovum myxofaciens (Prokaryotes > Bacteria > Betaproteobacteria > Ferrovum)
Projected from a reference pathway through KEGG orthologs, so not all of it need apply to this organism.

Pimeloyl-ACP biosynthesis, BioC-BioH pathway, malonyl-ACP => pimeloyl-ACP (module M00572, partly present)
6. Glutaryl-[acp] methyl ester => 3-Ketopimeloyl-[acp] methyl ester. Glutaryl-[acp] methyl ester + Malonyl-[acyl-carrier protein] <=> 3-Ketopimeloyl-[acp] methyl ester + CO2 + Acyl-carrier protein (R10119, EC 2.3.1.179). Catalysed by 3-oxoacyl-[acyl-carrier-protein] synthase II: fabF.
7. 3-Ketopimeloyl-[acp] methyl ester => 3-Hydroxypimeloyl-[acp] methyl ester. 3-Ketopimeloyl-[acp] methyl ester + NADPH + H+ <=> 3-Hydroxypimeloyl-[acp] methyl ester + NADP+ (R10120, EC 1.1.1.100). Catalysed by 3-oxoacyl-[acyl-carrier protein] reductase: fabG.
8. 3-Hydroxypimeloyl-[acp] methyl ester => Enoylpimeloyl-[acp] methyl ester. 3-Hydroxypimeloyl-[acp] methyl ester <=> Enoylpimeloyl-[acp] methyl ester + H2O (R10121, EC 4.2.1.59). Catalysed by 3-hydroxyacyl-[acyl-carrier-protein] dehydratase: fabZ.
9. Enoylpimeloyl-[acp] methyl ester => Pimeloyl-[acyl-carrier protein] methyl ester. Enoylpimeloyl-[acp] methyl ester + NADPH + H+ <=> Pimeloyl-[acyl-carrier protein] methyl ester + NADP+ (R10122, EC 1.3.1.10). Catalysed by enoyl-[acyl-carrier protein] reductase I: HO273_03570.
10. Pimeloyl-[acyl-carrier protein] methyl ester => Pimeloyl-[acyl-carrier protein]. Reaction R09725. No gene is listed for this step.

Riboflavin biosynthesis, plants and bacteria, GTP => riboflavin/FMN/FAD (module M00125, partly present)
1. GTP => 2,5-Diamino-6-(5-phospho-D-ribosylamino)pyrimidin-4(3H)-one. GTP + 4 H2O <=> Formate + 2,5-Diamino-6-(5-phospho-D-ribosylamino)pyrimidin-4(3H)-one + 2 Orthophosphate (R00425, EC 3.5.4.25). Catalysed by GTP cyclohydrolase II: ribA (HO273_04730); 3,4-dihydroxy 2-butanone 4-phosphate synthase / GTP cyclohydrolase II: HO273_06220.
2. 2,5-Diamino-6-(5-phospho-D-ribosylamino)pyrimidin-4(3H)-one => 5-Amino-6-(5'-phosphoribosylamino)uracil. 2,5-Diamino-6-(5-phospho-D-ribosylamino)pyrimidin-4(3H)-one + H2O <=> 5-Amino-6-(5'-phosphoribosylamino)uracil + Ammonia (R03459, EC 3.5.4.26). Catalysed by diaminohydroxyphosphoribosylaminopyrimidine deaminase / 5-amino-6-(5-phosphoribosylamino)uracil reductase: ribD (HO273_06230).
3. 5-Amino-6-(5'-phosphoribosylamino)uracil => 5-Amino-6-(5'-phospho-D-ribitylamino)uracil. 5-Amino-6-(5'-phospho-D-ribitylamino)uracil + NADP+ <=> 5-Amino-6-(5'-phosphoribosylamino)uracil + NADPH + H+ (R03458, EC 1.1.1.193). Catalysed by diaminohydroxyphosphoribosylaminopyrimidine deaminase / 5-amino-6-(5-phosphoribosylamino)uracil reductase: ribD.
4. 5-Amino-6-(5'-phospho-D-ribitylamino)uracil => 5-Amino-6-(1-D-ribitylamino)uracil. Reaction R07280. No gene is listed for this step.
5. New starting compound: D-Ribulose 5-phosphate => L-3,4-Dihydroxybutan-2-one 4-phosphate. D-Ribulose 5-phosphate <=> L-3,4-Dihydroxybutan-2-one 4-phosphate + Formate (R07281, EC 4.1.99.12). Catalysed by 3,4-dihydroxy 2-butanone 4-phosphate synthase / GTP cyclohydrolase II: HO273_06220.
6. 5-Amino-6-(1-D-ribitylamino)uracil + L-3,4-Dihydroxybutan-2-one 4-phosphate => 6,7-Dimethyl-8-(D-ribityl)lumazine. 5-Amino-6-(1-D-ribitylamino)uracil + L-3,4-Dihydroxybutan-2-one 4-phosphate <=> 6,7-Dimethyl-8-(D-ribityl)lumazine + 2 H2O + Orthophosphate (R04457, EC 2.5.1.78). Catalysed by 6,7-dimethyl-8-ribityllumazine synthase: HO273_06215.
7. 6,7-Dimethyl-8-(D-ribityl)lumazine => Riboflavin. 2 6,7-Dimethyl-8-(D-ribityl)lumazine <=> Riboflavin + 5-Amino-6-(1-D-ribitylamino)uracil (R00066, EC 2.5.1.9). Catalysed by riboflavin synthase: HO273_06225.
8. Riboflavin => FMN. ATP + Riboflavin <=> ADP + FMN (R00549, EC 2.7.1.26). Catalysed by riboflavin kinase / FMN adenylyltransferase: HO273_10445.
9. FMN => FAD. ATP + FMN <=> Diphosphate + FAD (R00161, EC 2.7.7.2). Catalysed by riboflavin kinase / FMN adenylyltransferase: HO273_10445.

Ubiquinone biosynthesis, prokaryotes, chorismate (+ polyprenyl-PP) => ubiquinol (module M00117, partly present)
1. Chorismate <=> 4-Hydroxybenzoate. 4-Hydroxybenzoate + Pyruvate <=> Chorismate (R01302, EC 4.1.3.40). Catalysed by chorismate lyase: HO273_04745.
2. 4-Hydroxybenzoate + all-trans-Polyprenyl diphosphate => 4-Hydroxy-3-polyprenylbenzoate. all-trans-Polyprenyl diphosphate + 4-Hydroxybenzoate <=> 4-Hydroxy-3-polyprenylbenzoate + Diphosphate (R05000, EC 2.5.1.39). Catalysed by 4-hydroxybenzoate polyprenyltransferase: ubiA (HO273_07970).
3. 4-Hydroxy-3-polyprenylbenzoate => 2-Polyprenylphenol. Reaction R04985. No gene is listed for this step.
4. 2-Polyprenylphenol => 2-Polyprenyl-6-hydroxyphenol. 2-Polyprenylphenol + NADPH + H+ + Oxygen <=> 2-Polyprenyl-6-hydroxyphenol + NADP+ + H2O (R08768, EC 1.14.13.240). Catalysed by 2-polyprenylphenol 6-hydroxylase: HO273_11365.
5. 2-Polyprenyl-6-hydroxyphenol => 2-Polyprenyl-6-methoxyphenol. 2-Polyprenyl-6-hydroxyphenol + S-Adenosyl-L-methionine <=> 2-Polyprenyl-6-methoxyphenol + S-Adenosyl-L-homocysteine (R08769, EC 2.1.1.222). Catalysed by 2-polyprenyl-6-hydroxyphenyl methylase / 3-demethylubiquinone-9 3-methyltransferase: ubiG (HO273_02665).
6. 2-Polyprenyl-6-methoxyphenol => 2-Methoxy-6-all-trans-polyprenyl-1,4-benzoquinol. 2-Polyprenyl-6-methoxyphenol + Oxygen <=> 2-Methoxy-6-all-trans-polyprenyl-1,4-benzoquinol + H2O (R12658, EC 1.14.13.-). Catalysed by 2-octaprenyl-6-methoxyphenol hydroxylase: HO273_11360.
7. 2-Methoxy-6-all-trans-polyprenyl-1,4-benzoquinol => 5-Methoxy-2-methyl-3-(all-trans-polyprenyl)benzene-1,4-diol. S-Adenosyl-L-methionine + 2-Methoxy-6-all-trans-polyprenyl-1,4-benzoquinol <=> S-Adenosyl-L-homocysteine + 5-Methoxy-2-methyl-3-(all-trans-polyprenyl)benzene-1,4-diol (R09737, EC 2.1.1.201). Catalysed by demethylmenaquinone methyltransferase / 2-methoxy-6-polyprenyl-1,4-benzoquinol methylase: ubiE (HO273_05335).
8. 5-Methoxy-2-methyl-3-(all-trans-polyprenyl)benzene-1,4-diol => 3-Demethylubiquinol. 5-Methoxy-2-methyl-3-(all-trans-polyprenyl)benzene-1,4-diol + Reduced acceptor + Oxygen <=> 3-Demethylubiquinol + Acceptor + H2O (R12067, EC 1.14.99.60). Catalysed by 3-demethoxyubiquinol 3-hydroxylase: coq7 (HO273_09235).
9. 3-Demethylubiquinol => Ubiquinol. S-Adenosyl-L-methionine + 3-Demethylubiquinol <=> S-Adenosyl-L-homocysteine + Ubiquinol (R12657, EC 2.1.1.64). Catalysed by 2-polyprenyl-6-hydroxyphenyl methylase / 3-demethylubiquinone-9 3-methyltransferase: ubiG.

Cobalamin biosynthesis, aerobic, uroporphyrinogen III => precorrin 2 => cobyrinate a,c-diamide (module M00925, partly present)
1. Uroporphyrinogen III => Precorrin 2. Reaction R03194 (HO273_02705, HO273_08200), as in step 6 of module M00846.
2. Precorrin 2 => Precorrin 3A. S-Adenosyl-L-methionine + Precorrin 2 <=> S-Adenosyl-L-homocysteine + Precorrin 3A + H+ (R03948, EC 2.1.1.130). Catalysed by precorrin-2/cobalt-factor-2 C20-methyltransferase: cobI.
3. Precorrin 3A => Precorrin 3B. Reaction R05217. No gene is listed for this step.
4. Precorrin 3B => Precorrin 4. S-Adenosyl-L-methionine + Precorrin 3B <=> S-Adenosyl-L-homocysteine + Precorrin 4 (R05180, EC 2.1.1.131). Catalysed by precorrin-3B C17-methyltransferase / cobalt-factor III methyltransferase: cobJ.
5. Precorrin 4 => Precorrin 5. S-Adenosyl-L-methionine + Precorrin 4 <=> S-Adenosyl-L-homocysteine + Precorrin 5 (R05181, EC 2.1.1.133). Catalysed by precorrin-4/cobalt-precorrin-4 C11-methyltransferase: cobM.
6. Precorrin 5 => Precorrin 6X. Reaction R05219. No gene is listed for this step.
7. Precorrin 6X => Precorrin 6Y. Reaction R05150. No gene is listed for this step.
8. Precorrin 6Y => Precorrin 8X. 2 S-Adenosyl-L-methionine + Precorrin 6Y <=> 2 S-Adenosyl-L-homocysteine + Precorrin 8X + CO2 (R05149, EC 2.1.1.132). Catalysed by precorrin-6B C5,15-methyltransferase / cobalt-precorrin-6B C5,C15-methyltransferase: HO273_12695.
9. Precorrin 8X <=> Hydrogenobyrinate (R05177, EC 5.4.99.61). Catalysed by precorrin-8X/cobalt-precorrin-8 methylmutase: HO273_12685.
10. Hydrogenobyrinate => Hydrogenobyrinate a,c diamide. Hydrogenobyrinate + 2 L-Glutamine + 2 ATP + 2 H2O <=> Hydrogenobyrinate a,c diamide + 2 Orthophosphate + 2 L-Glutamate + 2 ADP (R05224, EC 6.3.5.9). Catalysed by cobyrinic acid a,c-diamide synthase: HO273_08715.
11. Hydrogenobyrinate a,c diamide => Cob(II)yrinate a,c diamide. Hydrogenobyrinate a,c diamide + Cobalt ion + ATP + H2O <=> Cob(II)yrinate a,c diamide + Orthophosphate + ADP + H+ (R05227, EC 6.6.1.2). Catalysed by cobaltochelatase CobS: HO273_00880.

De novo pyrimidine biosynthesis, glutamine (+ PRPP) => UMP (module M00051, partly present)
1. L-Glutamine => Carbamoyl phosphate. 2 ATP + L-Glutamine + HCO3- + H2O <=> 2 ADP + Orthophosphate + L-Glutamate + Carbamoyl phosphate (R00575, EC 6.3.5.5). Catalysed by carbamoyl-phosphate synthase large subunit: carB (HO273_09360); carbamoyl-phosphate synthase small subunit: carA (HO273_09355).
2. Carbamoyl phosphate => N-Carbamoyl-L-aspartate. Carbamoyl phosphate + L-Aspartate <=> Orthophosphate + N-Carbamoyl-L-aspartate (R01397, EC 2.1.3.2). Catalysed by aspartate carbamoyltransferase catalytic subunit: HO273_08065.
3. N-Carbamoyl-L-aspartate => (S)-Dihydroorotate. (S)-Dihydroorotate + H2O <=> N-Carbamoyl-L-aspartate (R01993, EC 3.5.2.3). Catalysed by dihydroorotase: HO273_08070.
4. (S)-Dihydroorotate => Orotate. (S)-Dihydroorotate + Quinone <=> Orotate + Hydroquinone (R01868, EC 1.3.5.2). Catalysed by dihydroorotate dehydrogenase: HO273_03505.
5. Orotate + 5-Phospho-alpha-D-ribose 1-diphosphate => Orotidine 5'-phosphate. Orotidine 5'-phosphate + Diphosphate <=> Orotate + 5-Phospho-alpha-D-ribose 1-diphosphate (R01870, EC 2.4.2.10). Catalysed by orotate phosphoribosyltransferase: pyrE (HO273_05390).
6. Orotidine 5'-phosphate => UMP. Orotidine 5'-phosphate <=> UMP + CO2 (R00965, EC 4.1.1.23). Catalysed by orotidine-5'-phosphate decarboxylase: pyrF (HO273_02605).

Thiamine biosynthesis, prokaryotes, AIR (+ DXP/tyrosine) => TMP/TPP (module M00127, partly present)
1. Sulfur-carrier protein => Adenylyl-[sulfur-carrier protein]. Reaction R07459. No gene is listed for this step.
2. Adenylyl-[sulfur-carrier protein] => Thiocarboxy-[sulfur-carrier protein]. Reaction R07461. No gene is listed for this step.
3. New starting compound: L-Tyrosine => Iminoglycine. Reaction R10246. No gene is listed for this step.
4. 1-Deoxy-D-xylulose 5-phosphate + Iminoglycine + Thiocarboxy-[sulfur-carrier protein] => 2-[(2R,5Z)-2-Carboxy-4-methylthiazol-5(2H)-ylidene]ethyl phosphate. 1-Deoxy-D-xylulose 5-phosphate + Iminoglycine + Thiocarboxy-[sulfur-carrier protein] <=> 2-[(2R,5Z)-2-Carboxy-4-methylthiazol-5(2H)-ylidene]ethyl phosphate + Sulfur-carrier protein + 2 H2O (R10247, EC 2.8.1.10). Catalysed by thiazole synthase: HO273_07840.
5. 2-[(2R,5Z)-2-Carboxy-4-methylthiazol-5(2H)-ylidene]ethyl phosphate => 2-(2-Carboxy-4-methylthiazol-5-yl)ethyl phosphate. Reaction R09977. No gene is listed for this step.
6. New starting compound: Aminoimidazole ribotide => 4-Amino-2-methyl-5-(phosphooxymethyl)pyrimidine. Aminoimidazole ribotide + S-Adenosyl-L-methionine <=> 4-Amino-2-methyl-5-(phosphooxymethyl)pyrimidine + 5'-Deoxyadenosine + L-Methionine + Formate + CO (R03472, EC 4.1.99.17). Catalysed by phosphomethylpyrimidine synthase: thiC (HO273_08555).
7. 4-Amino-2-methyl-5-(phosphooxymethyl)pyrimidine => 4-Amino-5-hydroxymethyl-2-methylpyrimidine diphosphate. ATP + 4-Amino-2-methyl-5-(phosphooxymethyl)pyrimidine <=> ADP + 4-Amino-5-hydroxymethyl-2-methylpyrimidine diphosphate (R04509, EC 2.7.4.7). Catalysed by hydroxymethylpyrimidine/phosphomethylpyrimidine kinase: HO273_08490.
8. 4-Amino-5-hydroxymethyl-2-methylpyrimidine diphosphate + 2-(2-Carboxy-4-methylthiazol-5-yl)ethyl phosphate => Thiamin monophosphate. 4-Amino-5-hydroxymethyl-2-methylpyrimidine diphosphate + 2-(2-Carboxy-4-methylthiazol-5-yl)ethyl phosphate <=> Thiamin monophosphate + Diphosphate + CO2 (R10712, EC 2.5.1.3). Catalysed by thiamine-phosphate pyrophosphorylase: HO273_08495.
9. Thiamin monophosphate => Thiamin diphosphate. ATP + Thiamin monophosphate <=> ADP + Thiamin diphosphate (R00617, EC 2.7.4.16). Catalysed by thiamine-monophosphate kinase: thiL (HO273_06205).

Pantothenate biosynthesis, valine/L-aspartate => pantothenate (module M00119, partly present)
1. L-Valine <=> 3-Methyl-2-oxobutanoic acid. L-Valine + 2-Oxoglutarate <=> 3-Methyl-2-oxobutanoic acid + L-Glutamate (R01214, EC 2.6.1.42). Catalysed by branched-chain amino acid aminotransferase: HO273_04620.
2. 3-Methyl-2-oxobutanoic acid => 2-Dehydropantoate. 5,10-Methylenetetrahydrofolate + 3-Methyl-2-oxobutanoic acid + H2O <=> Tetrahydrofolate + 2-Dehydropantoate (R01226, EC 2.1.2.11). Catalysed by 3-methyl-2-oxobutanoate hydroxymethyltransferase: panB (HO273_01870).
3. 2-Dehydropantoate => (R)-Pantoate. Reaction R02472. No gene is listed for this step.
4. New starting compound: L-Aspartate => beta-Alanine. L-Aspartate <=> beta-Alanine + CO2 (R00489, EC 4.1.1.11). Catalysed by aspartate 1-decarboxylase: HO273_01810.
5. (R)-Pantoate + beta-Alanine => Pantothenate. ATP + (R)-Pantoate + beta-Alanine <=> AMP + Diphosphate + Pantothenate (R02473, EC 6.3.2.1). Catalysed by pantoate--beta-alanine ligase: HO273_03445.

Pyridoxal phosphate biosynthesis, erythrose-4P => pyridoxal-P (module M00124, partly present)
1. D-Erythrose 4-phosphate <=> 4-Phospho-D-erythronate. Reaction R01825. No gene is listed for this step.
2. 4-Phospho-D-erythronate <=> 2-Oxo-3-hydroxy-4-phosphobutanoate. Reaction R04210. No gene is listed for this step.
3. 2-Oxo-3-hydroxy-4-phosphobutanoate <=> O-Phospho-4-hydroxy-L-threonine. O-Phospho-4-hydroxy-L-threonine + 2-Oxoglutarate <=> 2-Oxo-3-hydroxy-4-phosphobutanoate + L-Glutamate (R05085, EC 2.6.1.52). Catalysed by phosphoserine aminotransferase: serC (HO273_02655).
4. O-Phospho-4-hydroxy-L-threonine => 2-Amino-3-oxo-4-phosphonooxybutyrate. O-Phospho-4-hydroxy-L-threonine + NAD+ <=> 2-Amino-3-oxo-4-phosphonooxybutyrate + NADH + H+ (R05681, EC 1.1.1.262). Catalysed by 4-hydroxythreonine-4-phosphate dehydrogenase: pdxA (HO273_11330).
5. 2-Amino-3-oxo-4-phosphonooxybutyrate => 3-Amino-2-oxopropyl phosphate. 2-Amino-3-oxo-4-phosphonooxybutyrate <=> 3-Amino-2-oxopropyl phosphate + CO2 (R07406, EC 1.1.1.262). Catalysed by 4-hydroxythreonine-4-phosphate dehydrogenase: pdxA.
6. 3-Amino-2-oxopropyl phosphate => Pyridoxine phosphate. 3-Amino-2-oxopropyl phosphate + 1-Deoxy-D-xylulose 5-phosphate <=> Pyridoxine phosphate + Orthophosphate + 2 H2O (R05838, EC 2.6.99.2). Catalysed by pyridoxine 5-phosphate synthase: pdxJ (HO273_02435).
7. Pyridoxine phosphate => Pyridoxal phosphate. Reaction R00278. No gene is listed for this step.

C1-unit interconversion, prokaryotes (module M00140, partly present)
1. Tetrahydrofolate => 5,10-Methylenetetrahydrofolate. 5,10-Methylenetetrahydrofolate + Glycine + H2O <=> Tetrahydrofolate + L-Serine (R00945, EC 2.1.2.1). Catalysed by glycine hydroxymethyltransferase: HO273_03870.
2. 5,10-Methylenetetrahydrofolate <=> 5,10-Methenyltetrahydrofolate. 5,10-Methylenetetrahydrofolate + NADP+ <=> 5,10-Methenyltetrahydrofolate + NADPH (R01220, EC 1.5.1.5). Catalysed by methylenetetrahydrofolate/methylenetetrahydromethanopterin dehydrogenase (NADP+): HO273_02495.
3. 5,10-Methenyltetrahydrofolate <=> 10-Formyltetrahydrofolate. 5,10-Methenyltetrahydrofolate + H2O <=> 10-Formyltetrahydrofolate + H+ (R01655, EC 3.5.4.9). Catalysed by methenyltetrahydrofolate cyclohydrolase: HO273_02490.
4. 10-Formyltetrahydrofolate => Tetrahydrofolate. Reaction R00943. No gene is listed for this step.

Further reactions
Demethylmenaquinol => Menaquinol. Demethylmenaquinol + S-Adenosyl-L-methionine <=> Menaquinol + S-Adenosyl-L-homocysteine (R09736, EC 2.1.1.163). Catalysed by demethylmenaquinone methyltransferase / 2-methoxy-6-polyprenyl-1,4-benzoquinol methylase: ubiE.
Coproporphyrin III => Fe-coproporphyrin III. Fe-coproporphyrin III + 2 H+ <=> Coproporphyrin III + Fe2+ (R11329, EC 4.99.1.9). Catalysed by protoporphyrin/coproporphyrin ferrochelatase: HO273_00995.
D-Glucose 1-phosphate => UDP-glucose. UTP + D-Glucose 1-phosphate <=> Diphosphate + UDP-glucose (R00289, EC 2.7.7.9). Catalysed by UTP--glucose-1-phosphate uridylyltransferase: galU (HO273_06900).
UDP-glucose => UDP-glucuronate. UDP-glucose + H2O + 2 NAD+ <=> UDP-glucuronate + 2 NADH + 2 H+ (R00286, EC 1.1.1.22). Catalysed by UDPglucose 6-dehydrogenase: HO273_02600.
8-Amino-7-(carboxyamino)nonanoate => Dethiobiotin. 8-Amino-7-(carboxyamino)nonanoate + ATP <=> Dethiobiotin + ADP + Orthophosphate (R12934, EC 6.3.3.3). Catalysed by dethiobiotin synthetase: bioD.
Chorismate => 4-Amino-4-deoxychorismate. Chorismate + L-Glutamine <=> 4-Amino-4-deoxychorismate + L-Glutamate (R01716, EC 2.6.1.85). Catalysed by para-aminobenzoate synthetase / 4-amino-4-deoxychorismate lyase: pabB (HO273_01835).
4-Amino-4-deoxychorismate => 4-Aminobenzoate. 4-Amino-4-deoxychorismate <=> 4-Aminobenzoate + Pyruvate (R05553, EC 4.1.3.38). Catalysed by para-aminobenzoate synthetase / 4-amino-4-deoxychorismate lyase: pabB.
Phylloquinone => Phylloquinol. Phylloquinone + NADH + H+ <=> Phylloquinol + NAD+ (R03816, EC 1.6.5.2). Catalysed by NAD(P)H dehydrogenase (quinone): wrbA (HO273_01420).
Heme => Heme O. Heme + H2O + trans,trans-Farnesyl diphosphate <=> Heme O + Diphosphate (R07411, EC 2.5.1.141). Catalysed by heme o synthase: cyoE (HO273_12645).
GTP => 7,8-Dihydroneopterin 3'-triphosphate. GTP + H2O <=> 7,8-Dihydroneopterin 3'-triphosphate + Formate (R00424, EC 3.5.4.16). Catalysed by GTP cyclohydrolase IB: HO273_10535.
7,8-Dihydroneopterin 3'-triphosphate => 6-Pyruvoyltetrahydropterin. 7,8-Dihydroneopterin 3'-triphosphate <=> 6-Pyruvoyltetrahydropterin + Triphosphate (R04286, EC 4.2.3.12). Catalysed by 6-pyruvoyltetrahydropterin/6-carboxytetrahydropterin synthase: HO273_02215.
4-Methyl-5-(2-phosphooxyethyl)thiazole + 4-Amino-5-hydroxymethyl-2-methylpyrimidine diphosphate => Thiamin monophosphate. 4-Amino-5-hydroxymethyl-2-methylpyrimidine diphosphate + 4-Methyl-5-(2-phosphooxyethyl)thiazole <=> Diphosphate + Thiamin monophosphate (R03223, EC 2.5.1.3). Catalysed by thiamine-phosphate pyrophosphorylase: HO273_08495.
Menaquinone => Menaquinol. Menaquinone + H+ + NADH <=> Menaquinol + NAD+ (R02964, EC 1.6.5.2). Catalysed by NAD(P)H dehydrogenase (quinone): wrbA.
NAD+ => NADP+. ATP + NAD+ <=> ADP + NADP+ (R00104, EC 2.7.1.23). Catalysed by NAD+ kinase: HO273_01005.
Dihydrofolate <=> Folate. Dihydrofolate + NAD+ <=> Folate + NADH + H+ (R02235, EC 1.5.1.3). Catalysed by dihydrofolate reductase: HO273_01110.
Folate => Tetrahydrofolate. Tetrahydrofolate + 2 NAD+ <=> Folate + 2 NADH + 2 H+ (R00937, EC 1.5.1.3). Catalysed by dihydrofolate reductase: HO273_01110.
Tetrahydrofolate <=> THF-L-glutamate. ATP + Tetrahydrofolate + L-Glutamate <=> ADP + Orthophosphate + THF-L-glutamate (R00942, EC 6.3.2.17). Catalysed by dihydrofolate synthase / folylpolyglutamate synthase: folC.
Folate => Tetrahydrofolate. Tetrahydrofolate + 2 NADP+ <=> Folate + 2 NADPH + 2 H+ (R00940, EC 1.5.1.3). Catalysed by dihydrofolate reductase: HO273_01110.
Dihydrofolate <=> Folate. Dihydrofolate + NADP+ <=> Folate + NADPH + H+ (R02236, EC 1.5.1.3). Catalysed by dihydrofolate reductase: HO273_01110.
UDP-glucuronate <=> UDP-D-galacturonate (R01385, EC 5.1.3.6). Catalysed by UDP-glucuronate 4-epimerase: HO273_04220.
4-Amino-5-hydroxymethyl-2-methylpyrimidine => 4-Amino-2-methyl-5-(phosphooxymethyl)pyrimidine. ATP + 4-Amino-5-hydroxymethyl-2-methylpyrimidine <=> ADP + 4-Amino-2-methyl-5-(phosphooxymethyl)pyrimidine (R03471, EC 2.7.1.49). Catalysed by hydroxymethylpyrimidine/phosphomethylpyrimidine kinase: HO273_08490.
Enzyme N6-(dihydrolipoyl)lysine <=> Enzyme N6-(lipoyl)lysine. Enzyme N6-(dihydrolipoyl)lysine + NAD+ <=> Enzyme N6-(lipoyl)lysine + NADH + H+ (R07618, EC 1.8.1.4). Catalysed by dihydrolipoyl dehydrogenase: lpdA (HO273_02525), lpdA (HO273_11410), HO273_12020.
L-Methionine => S-Adenosyl-L-methionine. Orthophosphate + Diphosphate + S-Adenosyl-L-methionine <=> ATP + L-Methionine + H2O (R00177, EC 2.5.1.6). Catalysed by S-adenosylmethionine synthetase: HO273_09280.
Cob(I)alamin => Cobamide coenzyme. ATP + Cob(I)alamin <=> Triphosphate + Cobamide coenzyme (R01492, EC 2.5.1.17). Catalysed by cob(I)alamin adenosyltransferase: cobO.
Biopterin => Tetrahydrobiopterin. Tetrahydrobiopterin + 2 NADP+ <=> Biopterin + 2 NADPH + 2 H+ (R01812, EC 1.5.1.33). Catalysed by pteridine reductase: HO273_13075.
L-Cysteine => [Enzyme]-S-sulfanylcysteine. [Enzyme]-cysteine + L-Cysteine <=> [Enzyme]-S-sulfanylcysteine + L-Alanine (R07460, EC 2.8.1.7). Catalysed by cysteine desulfurase: HO273_13130.
Reduced FMN => Dimethylbenzimidazole. Reduced FMN + Oxygen <=> Dimethylbenzimidazole + D-Erythrose 4-phosphate + H2O (R09083, EC 1.13.11.79). Catalysed by 5,6-dimethylbenzimidazole synthase: bluB (HO273_08710).
Biopterin => 7,8-Dihydrobiopterin. 7,8-Dihydrobiopterin + NADP+ <=> Biopterin + NADPH + H+ (R12644, EC 1.5.1.33). Catalysed by pteridine reductase: HO273_13075.
7,8-Dihydrobiopterin => Tetrahydrobiopterin. Tetrahydrobiopterin + NADP+ <=> 7,8-Dihydrobiopterin + NADPH + H+ (R11765, EC 1.5.1.3, 1.5.1.33). Catalysed by dihydrofolate reductase: HO273_01110; pteridine reductase: HO273_13075.
THF-polyglutamate <=> THF-polyglutamate. ATP + THF-polyglutamate(n) + L-Glutamate <=> ADP + Orthophosphate + THF-polyglutamate(n+1) (R04241, EC 6.3.2.17). Catalysed by dihydrofolate synthase / folylpolyglutamate synthase: folC.

Modules complete in this genome
Tetrahydrofolate biosynthesis, GTP => THF (M00126)
Adenine ribonucleotide biosynthesis, IMP => ADP,ATP (M00049)
Pyrimidine ribonucleotide biosynthesis, UMP => UDP/UTP,CDP/CTP (M00052)
NAD biosynthesis, aspartate => quinolinate => NAD (M00115)
Glutathione biosynthesis, glutamate => glutathione (M00118)
Coenzyme A biosynthesis, pantothenate => CoA (M00120)
Heme biosynthesis, plants and bacteria, glutamate => heme (M00121)
Cobalamin biosynthesis, cobyrinate a,c-diamide => cobalamin (M00122)
Biotin biosynthesis, pimeloyl-ACP/CoA => biotin (M00123)
Siroheme biosynthesis, glutamyl-tRNA => siroheme (M00846)
Lipoic acid biosynthesis, plants and bacteria, octanoyl-ACP => dihydrolipoyl-E2/H (M00881)
Molybdenum cofactor biosynthesis, GTP => molybdenum cofactor (M00880)
